model_Tgondii (BioSystemsUM/merlinv4_paper): Fatty acid degradation
Organism: Toxoplasma gondii ME49
25 reactions and 16 genes.

1. (S)-Hydroxyhexanoyl-CoA <=> trans-Hex-2-enoyl-CoA + H2O, EC 4.2.1.74, 4.2.1.17
   (S)-Hydroxyhexanoyl-CoA ⇌ H2O + trans-Hex-2-enoyl-CoA  (inside)
   Genes: TGME49_242390 or TGME49_317705
   KEGG R04749

2. Hexanoyl-CoA + FAD <=> trans-Hex-2-enoyl-CoA + FADH2, EC 1.3.8.5, 1.3.8.1, 1.3.8.7, 1.3.8.8, 1.3.3.6
   Hexanoyl-CoA + FAD ⇌ trans-Hex-2-enoyl-CoA + FADH2  (inside)
   Genes: TGME49_315480 or TGME49_266270 or TGME49_247500 or TGME49_205430
   KEGG R04751

3. Octanoyl-CoA + Acetyl-CoA <=> CoA + 3-Oxodecanoyl-CoA, EC 2.3.1.16
   Octanoyl-CoA + Acetyl-CoA ⇌ 3-Oxodecanoyl-CoA + CoA  (inside)
   Genes: TGME49_273740
   KEGG R03778

4. [Reduced NADPH---hemoprotein reductase] + Fatty acid + Oxygen <=> alpha-Hydroxy fatty acid + [Oxidized NADPH---hemoprotein reductase] + H2O, EC 1.14.14.1
   Oxygen + Fatty acid + [Reduced NADPH---hemoprotein reductase] ⇌ H2O + [Oxidized NADPH---hemoprotein reductase] + alpha-Hydroxy fatty acid  (inside)
   Genes: TGME49_315770
   KEGG R04121

5. Glutaryl-CoA + FAD <=> FADH2 + Crotonoyl-CoA + CO2, EC 1.3.8.6
   FAD + Glutaryl-CoA ⇌ Crotonoyl-CoA + FADH2 + CO2  (inside)
   Genes: TGME49_231900
   KEGG R02487

6. (S)-3-Hydroxybutanoyl-CoA <=> Crotonoyl-CoA + H2O, EC 4.2.1.17
   (S)-3-Hydroxybutanoyl-CoA ⇌ H2O + Crotonoyl-CoA  (inside)
   Genes: TGME49_242390 or TGME49_317705
   KEGG R03026

7. Butanoyl-CoA + FAD <=> FADH2 + Crotonoyl-CoA, EC 1.3.8.1, 1.3.8.7, 1.3.3.6
   Butanoyl-CoA + FAD ⇌ Crotonoyl-CoA + FADH2  (inside)
   Genes: TGME49_315480 or TGME49_247500
   KEGG R01175

8. Lauroyl-CoA + Acetyl-CoA <=> CoA + 3-Oxotetradecanoyl-CoA, EC 2.3.1.16
   Lauroyl-CoA + Acetyl-CoA ⇌ 3-Oxotetradecanoyl-CoA + CoA  (inside)
   Genes: TGME49_273740
   KEGG R03858

9. Tetradecanoyl-CoA + Acetyl-CoA <=> CoA + 3-Oxopalmitoyl-CoA, EC 2.3.1.155, 2.3.1.16
   Tetradecanoyl-CoA + Acetyl-CoA ⇌ 3-Oxopalmitoyl-CoA + CoA  (inside)
   Genes: TGME49_273740
   KEGG R03991

10. Octanoyl-CoA + FAD <=> trans-Oct-2-enoyl-CoA + FADH2, EC 1.3.8.7, 1.3.8.8, 1.3.3.6
   Octanoyl-CoA + FAD ⇌ trans-Oct-2-enoyl-CoA + FADH2  (inside)
   Genes: TGME49_247500 or TGME49_315480
   KEGG R03777

11. (S)-3-Hydroxyoctanoyl-CoA <=> trans-Oct-2-enoyl-CoA + H2O, EC 4.2.1.74, 4.2.1.17
   (S)-3-Hydroxyoctanoyl-CoA ⇌ trans-Oct-2-enoyl-CoA + H2O  (inside)
   Genes: TGME49_317705 or TGME49_242390
   KEGG R04746

12. Tetradecanoyl-CoA + FAD <=> trans-Tetradec-2-enoyl-CoA + FADH2, EC 1.3.8.7, 1.3.8.8, 1.3.8.9, 1.3.3.6
   FAD + Tetradecanoyl-CoA ⇌ trans-Tetradec-2-enoyl-CoA + FADH2  (inside)
   Genes: TGME49_315480 or TGME49_247500
   KEGG R03990

13. (S)-3-Hydroxytetradecanoyl-CoA <=> trans-Tetradec-2-enoyl-CoA + H2O, EC 4.2.1.74, 4.2.1.17
   (S)-3-Hydroxytetradecanoyl-CoA ⇌ H2O + trans-Tetradec-2-enoyl-CoA  (inside)
   Genes: TGME49_317705 or TGME49_242390
   KEGG R04740

14. ATP + Hexadecanoic acid + CoA <=> AMP + Palmitoyl-CoA + Diphosphate, EC 6.2.1.3
   ATP + Hexadecanoic acid + CoA ⇌ Diphosphate + AMP + Palmitoyl-CoA  (inside)
   Genes: TGME49_247760 or TGME49_243800 or TGME49_297220 or TGME49_310080 or TGME49_310150
   KEGG R01280

15. Palmitoyl-CoA + FAD <=> trans-Hexadec-2-enoyl-CoA + FADH2, EC 1.3.8.7, 1.3.8.8, 1.3.8.9, 1.3.3.6
   FAD + Palmitoyl-CoA ⇌ trans-Hexadec-2-enoyl-CoA + FADH2  (inside)
   Genes: TGME49_315480 or TGME49_247500
   KEGG R01279

16. (S)-3-Hydroxyhexadecanoyl-CoA <=> trans-Hexadec-2-enoyl-CoA + H2O, EC 4.2.1.74, 4.2.1.17
   (S)-3-Hydroxyhexadecanoyl-CoA ⇌ H2O + trans-Hexadec-2-enoyl-CoA  (inside)
   Genes: TGME49_242390 or TGME49_317705
   KEGG R04738

17. Decanoyl-CoA + FAD <=> trans-Dec-2-enoyl-CoA + FADH2, EC 1.3.8.7, 1.3.8.8, 1.3.3.6
   FAD + Decanoyl-CoA ⇌ FADH2 + trans-Dec-2-enoyl-CoA  (inside)
   Genes: TGME49_247500 or TGME49_315480
   KEGG R04754

18. (S)-Hydroxydecanoyl-CoA <=> trans-Dec-2-enoyl-CoA + H2O, EC 4.2.1.74, 4.2.1.17
   (S)-Hydroxydecanoyl-CoA ⇌ H2O + trans-Dec-2-enoyl-CoA  (inside)
   Genes: TGME49_317705 or TGME49_242390
   KEGG R04744

19. Lauroyl-CoA + FAD <=> 2-trans-Dodecenoyl-CoA + FADH2, EC 1.3.8.7, 1.3.8.8, 1.3.3.6
   FAD + Lauroyl-CoA ⇌ FADH2 + 2-trans-Dodecenoyl-CoA  (inside)
   Genes: TGME49_315480 or TGME49_247500
   KEGG R03857

20. (S)-3-Hydroxydodecanoyl-CoA <=> 2-trans-Dodecenoyl-CoA + H2O, EC 4.2.1.74, 4.2.1.17
   (S)-3-Hydroxydodecanoyl-CoA ⇌ H2O + 2-trans-Dodecenoyl-CoA  (inside)
   Genes: TGME49_242390 or TGME49_317705
   KEGG R04170

21. Decanoyl-CoA + Acetyl-CoA <=> CoA + 3-Oxododecanoyl-CoA, EC 2.3.1.16
   Decanoyl-CoA + Acetyl-CoA ⇌ CoA + 3-Oxododecanoyl-CoA  (inside)
   Genes: TGME49_273740
   KEGG R04742

22. ATP + Long-chain fatty acid + Acyl-carrier protein <=> AMP + Diphosphate + Long-chain acyl-[acyl-carrier protein], EC 6.2.1.20
   Acyl-carrier protein + Long-chain fatty acid + ATP ⇌ Diphosphate + Long-chain acyl-[acyl-carrier protein] + AMP  (inside)
   Genes: TGME49_326200
   KEGG R01406

23. 2 Acetyl-CoA <=> CoA + Acetoacetyl-CoA, EC 2.3.1.9, 2.3.1.16
   2 Acetyl-CoA ⇌ Acetoacetyl-CoA + CoA  (inside)
   Genes: TGME49_273740 or TGME49_301120
   KEGG R00238

24. Hexanoyl-CoA + Acetyl-CoA <=> CoA + 3-Oxooctanoyl-CoA, EC 2.3.1.16
   Hexanoyl-CoA + Acetyl-CoA ⇌ 3-Oxooctanoyl-CoA + CoA  (inside)
   Genes: TGME49_273740
   KEGG R04747

25. Acetyl-CoA + Butanoyl-CoA <=> CoA + 3-Oxohexanoyl-CoA, EC 2.3.1.9, 2.3.1.16
   Butanoyl-CoA + Acetyl-CoA ⇌ 3-Oxohexanoyl-CoA + CoA  (inside)
   Genes: TGME49_273740
   KEGG R01177

Genes: TGME49_242390, TGME49_317705, TGME49_273740, TGME49_315770, TGME49_231900, TGME49_247500, TGME49_315480, TGME49_247760, TGME49_243800, TGME49_297220, TGME49_310080, TGME49_310150, TGME49_326200, TGME49_266270, TGME49_205430, TGME49_301120